Glycolysis / Gluconeogenesis in Escherichia coli str. K-12 substr. MG1655
Subsystem of iJO1366 (opencobra/m_model_collection), a genome-scale metabolic model of Escherichia coli str. K-12 substr. MG1655. It holds 22 reactions and 33 genes.
The model file names no subsystems; reactions are grouped by the subsystem or pathway that their identifiers have in BiGG, VMH, KEGG or MetaCyc, so a group may be only a fragment of its pathway.

reaction | equation | compartment | EC | gene rule | PMID
ENO: enolase | D-Glycerate 2-phosphate ⇌ H2O + Phosphoenolpyruvate | cytoplasm | 4.2.1.11 | eno [b2779] | -
PYK: pyruvate kinase | Phosphoenolpyruvate + H+ + ADP → Pyruvate + ATP | cytoplasm | 2.7.1.40 | pykA [b1854] or pykF [b1676] | -
PDH: pyruvate dehydrogenase | Pyruvate + NAD+ + CoA → Acetyl-CoA + CO2 + NADH | cytoplasm | 1.2.1, 1.2.1.51, 1.2.4.1 | aceE [b0114] and aceF [b0115] and lpd [b0116] | -
PPS: phosphoenolpyruvate synthase | Pyruvate + H2O + ATP → Phosphate + Phosphoenolpyruvate + 2 H+ + AMP | cytoplasm | 2.7.9.2 | ppsA [b1702] | -
G1PPpp: Glucose-1-phosphatase | H2O + D-Glucose 1-phosphate → Phosphate + D-Glucose | periplasm | 3.1.3.10 | agp [b1002] | -
PGM: phosphoglycerate mutase | D-Glycerate 2-phosphate ⇌ 3-Phospho-D-glycerate | cytoplasm | 5.4.2.1, 5.4.2.11, 5.4.2.12 | gpmM [b3612] or ytjC [b4395] or gpmA [b0755] | -
PGK: phosphoglycerate kinase | ATP + 3-Phospho-D-glycerate ⇌ 3-Phospho-D-glyceroyl phosphate + ADP | cytoplasm | 2.7.2.3 | pgk [b2926] | -
GAPD: glyceraldehyde-3-phosphate dehydrogenase | Phosphate + NAD+ + Glyceraldehyde 3-phosphate ⇌ 3-Phospho-D-glyceroyl phosphate + H+ + NADH | cytoplasm | 1.2.1.12, 1.2.1.59 | gapA [b1779] | -
F6PA: fructose 6-phosphate aldolase | D-Fructose 6-phosphate ⇌ Dihydroxyacetone + Glyceraldehyde 3-phosphate | cytoplasm | 4.1.2 | fsaA [b0825] or fsaB [b3946] | -
FBA: fructose-bisphosphate aldolase | D-Fructose 1,6-bisphosphate ⇌ Dihydroxyacetone phosphate + Glyceraldehyde 3-phosphate | cytoplasm | 4.1.2.13 | fbaB [b2097] or ydjI [b1773] or fbaA [b2925] | -
TPI: triose-phosphate isomerase | Dihydroxyacetone phosphate ⇌ Glyceraldehyde 3-phosphate | cytoplasm | 5.3.1.1 | tpiA [b3919] | -
FBP: fructose-bisphosphatase | H2O + D-Fructose 1,6-bisphosphate → Phosphate + D-Fructose 6-phosphate | cytoplasm | 3.1.3.11 | glpX [b3925] or fbp [b4232] or yggF [b2930] | -
PFK: phosphofructokinase | ATP + D-Fructose 6-phosphate → H+ + ADP + D-Fructose 1,6-bisphosphate | cytoplasm | 2.7.1.11 | pfkA [b3916] or pfkB [b1723] | -
PGI: glucose-6-phosphate isomerase | D-Glucose 6-phosphate ⇌ D-Fructose 6-phosphate | cytoplasm | 5.3.1.9 | pgi [b4025] | -
G6PP: glucose-6-phosphate phosphatase | D-Glucose 6-phosphate + H2O → Phosphate + D-Glucose | cytoplasm | 3.1.3.58, 3.1.3.9 | ybiV [b0822] | -
HEX1: hexokinase (D-glucose:ATP) | ATP + D-Glucose → D-Glucose 6-phosphate + H+ + ADP | cytoplasm | 2.7.1.1, 2.7.1.2 | glk [b2388] | -
GLBRAN2: 1,4-alpha-glucan branching enzyme (glycogen -> bglycogen) | Glycogen → branching glycogen | cytoplasm | 2.4.1.18 | glgB [b3432] | -
GLCP2: glycogen phosphorylase | Phosphate + branching glycogen → D-Glucose 1-phosphate | cytoplasm | 2.4.1.1 | malP [b3417] or glgP [b3428] | -
GLGC: glucose-1-phosphate adenylyltransferase | H+ + ATP + D-Glucose 1-phosphate → Diphosphate + ADPglucose | cytoplasm | 2.7.7.27 | glgC [b3430] | -
GLCS1: glycogen synthase (ADPGlc) | ADPglucose → Glycogen + H+ + ADP | cytoplasm | 2.4.1.21 | glgA [b3429] | -
GLCP: glycogen phosphorylase | Glycogen + Phosphate → D-Glucose 1-phosphate | cytoplasm | - | glgP [b3428] or malP [b3417] | -
GLDBRAN2: glycogen debranching enzyme (bglycogen -> glycogen) | branching glycogen → Glycogen | cytoplasm | 2.4.1.18 | glgX [b3431] | -